One subsystem of Sulfadiazine-degrading microbial community (Dengtongchu/Community_gsmm), a genome-scale metabolic model of an organism or community that the file does not name: 3 reactions and 6 genes.
The model file names no subsystems; reactions are grouped by the subsystem or pathway that their identifiers have in BiGG, VMH, KEGG or MetaCyc, so a group may be only a fragment of its pathway.

- H2O + Diphosphate => H+ + 2 Phosphate in the cytosol. Inorganic diphosphatase (EC 3.6.1.1), encoded by G_XPP26047_1 or G_XPP27689_1.
- H2O + Diphosphate => H+ + 2 Phosphate in the cytosol. Inorganic diphosphatase (EC 3.6.1.1), encoded by G_XPB92781_1 or G_XPB94994_1 or G_XPB96620_1.
- H2O [cytosol] + Diphosphate [cytosol] => H+ [periplasm] + 2 Phosphate [cytosol]. Inorganic diphosphatase (one proton translocation) (periplasm) (EC 3.6.1.1), encoded by G_XPB94841_1.

Genes: G_XPP26047_1, G_XPP27689_1, G_XPB92781_1, G_XPB94994_1, G_XPB96620_1, G_XPB94841_1

Subsystem: (aminomethyl)phosphonate degradation